Pathway: Metabolic pathways - Escherichia fergusonii (part 7 of 9)
KEGG pathway efe01100
Organism: Escherichia fergusonii (Prokaryotes > Bacteria > Enterobacteria > Escherichia)
Derived from the reference map by orthology, which does not show that the pathway is active here.

Further reactions:
- Tetrahydrofolate <=> 10-Formyltetrahydrofolate. L-Methionyl-tRNA + 10-Formyltetrahydrofolate <=> Tetrahydrofolate + N-Formylmethionyl-tRNA (R03940, EC 2.1.2.9). Catalysed by methionyl-tRNA formyltransferase: fmt (EFER_3271).
- Tetrahydrofolate <=> 5,10-Methenyltetrahydrofolate. 5'-Phosphoribosylglycinamide + 5,10-Methenyltetrahydrofolate + H2O <=> 5'-Phosphoribosyl-N-formylglycinamide + Tetrahydrofolate (R04326, EC 2.1.2.2). Catalysed by phosphoribosylglycinamide formyltransferase 1: purN.
- Folate <=> Tetrahydrofolate. Tetrahydrofolate + 2 NADP+ <=> Folate + 2 NADPH + 2 H+ (R00940, EC 1.5.1.3). Catalysed by dihydrofolate reductase: folA.
- Dihydrofolate <=> Folate. Dihydrofolate + NADP+ <=> Folate + NADPH + H+ (R02236, EC 1.5.1.3). Catalysed by dihydrofolate reductase: folA.
- Thiosulfate <=> Sulfite. Thiosulfate + Cyanide ion <=> Sulfite + Thiocyanate (R01931, EC 2.8.1.1). Catalysed by thiosulfate/3-mercaptopyruvate sulfurtransferase: sseA; thiosulfate sulfurtransferase: glpE (EFER_3393); thiosulfate sulfurtransferase: pspE (EFER_1654).
- P1,P4-Bis(5'-adenosyl)tetraphosphate <=> ADP. P1,P4-Bis(5'-adenosyl)tetraphosphate + H2O <=> 2 ADP (R00125, EC 3.6.1.41). Catalysed by bis(5'-nucleosyl)-tetraphosphatase (symmetrical): apaH (EFER_0060).
- AMP <=> Adenine. AMP + H2O <=> Adenine + D-Ribose 5-phosphate (R00182, EC 3.2.2.4). Catalysed by AMP nucleosidase: amn (EFER_1983); pyrimidine/purine-5'-nucleotide nucleosidase: ygdH (EFER_0265).
- Adenosine <=> Adenine. Adenosine + Orthophosphate <=> Adenine + alpha-D-Ribose 1-phosphate (R01561, EC 2.4.2.1). Catalysed by purine-nucleoside phosphorylase: xapA; purine-nucleoside phosphorylase: deoD; purine-nucleoside/S-methyl-5'-thioadenosine phosphorylase / adenosine deaminase: yfiH; purine/pyrimidine-nucleoside phosphorylase: yaiE.
- AMP <=> Adenine. AMP + Diphosphate <=> Adenine + 5-Phospho-alpha-D-ribose 1-diphosphate (R00190, EC 2.4.2.7). Catalysed by adenine phosphoribosyltransferase: apt (EFER_2548).
- ATP <=> AMP. ATP + H2O <=> AMP + Diphosphate (R00087, EC 3.6.1.9). Catalysed by nucleoside triphosphate diphosphatase: mazG.
- ATP <=> 3',5'-Cyclic AMP. ATP <=> 3',5'-Cyclic AMP + Diphosphate (R00089, EC 4.6.1.1). Catalysed by adenylate cyclase, class 1: cyaA.
- 3',5'-Cyclic AMP <=> AMP. 3',5'-Cyclic AMP + H2O <=> AMP (R00191, EC 3.1.4.53). Catalysed by 3',5'-cyclic-AMP phosphodiesterase: cpdA (EFER_2973).
- dATP <=> dADP. dATP + Pyruvate <=> dADP + Phosphoenolpyruvate (R01138, EC 2.7.1.40). Catalysed by pyruvate kinase: pykA, pykF.
- dADP <=> dAMP. ATP + dAMP <=> ADP + dADP (R01547, EC 2.7.4.3). Catalysed by adenylate kinase: adk.
- dAMP <=> Deoxyadenosine. dAMP + H2O <=> Deoxyadenosine + Orthophosphate (R02088, EC 3.1.3.5, 3.1.3.89). Catalysed by 5'-nucleotidase: nagD; 5'/3'-nucleotidase: surE; 5'-nucleotidase: yfdR; 5'-deoxynucleotidase: yfbR; 5'-nucleotidase / UDP-sugar diphosphatase: ushA.
- Deoxyadenosine <=> Deoxyinosine. Deoxyadenosine + H2O <=> Deoxyinosine + Ammonia (R02556, EC 3.5.4.4). Catalysed by adenosine deaminase: add.
- Deoxyadenosine <=> Adenine. Deoxyadenosine + Orthophosphate <=> Adenine + 2-Deoxy-D-ribose 1-phosphate (R02557, EC 2.4.2.1). Catalysed by purine-nucleoside phosphorylase: xapA; purine-nucleoside phosphorylase: deoD.
- ATP <=> dATP. ATP + Formate <=> dATP + CO2 + H2O (R11634, EC 1.1.98.6). Catalysed by ribonucleoside-triphosphate reductase (formate): nrdD.
- Methanesulfonic acid <=> Sulfite. Methanesulfonic acid + Reduced FMN + Oxygen <=> FMN + Sulfite + H2O + Formaldehyde (R10206, EC 1.14.14.34, 1.14.14.5). Catalysed by FMN reductase: ssuE (EFER_1081); alkanesulfonate monooxygenase: ssuD (EFER_1079).
- Dimethyl sulfide <=> Dimethyl sulfoxide. Dimethyl sulfide + Menaquinone + H2O <=> Dimethyl sulfoxide + Menaquinol (R09501, EC 1.8.5.3). Catalysed by anaerobic dimethyl sulfoxide reductase subunit A: dmsA (EFER_4181); anaerobic dimethyl sulfoxide reductase subunit B: EFER_4182; anaerobic dimethyl sulfoxide reductase subunit C: EFER_4183.
- L-Methionine <=> Methanethiol. L-Methionine + H2O <=> Methanethiol + Ammonia + 2-Oxobutanoate (R00654, EC 4.4.1.11). Catalysed by methionine-gamma-lyase: EFER_3533.
- L-Methionine <=> L-Methionine S-oxide. L-Methionine + Thioredoxin disulfide + H2O <=> L-Methionine S-oxide + Thioredoxin (R02025, EC 1.8.4.14). Catalysed by L-methionine (R)-S-oxide reductase: yebR (EFER_1242).
- Cob(I)yrinate a,c diamide <=> Adenosyl cobyrinate a,c diamide. Cob(I)yrinate a,c diamide + ATP <=> Adenosyl cobyrinate a,c diamide + Triphosphate (R05220, EC 2.5.1.17). Catalysed by cob(I)alamin adenosyltransferase: btuR.
- 1-(5'-Phosphoribosyl)-5-amino-4-imidazolecarboxamide <=> 5-Amino-4-imidazolecarboxyamide. 1-(5'-Phosphoribosyl)-5-amino-4-imidazolecarboxamide + Diphosphate <=> 5-Amino-4-imidazolecarboxyamide + 5-Phospho-alpha-D-ribose 1-diphosphate (R04378, EC 2.4.2.7). Catalysed by adenine phosphoribosyltransferase: apt.
- IMP <=> Inosine. ATP + Inosine <=> ADP + IMP (R01131, EC 2.7.1.73). Catalysed by inosine kinase: gsk.
- Hypoxanthine <=> Adenine. Adenine + H2O <=> Hypoxanthine + Ammonia (R01244, EC 3.5.4.2). Catalysed by adenine deaminase: ade (EFER_3962).
- Hypoxanthine <=> Deoxyinosine. Deoxyinosine + Orthophosphate <=> Hypoxanthine + 2-Deoxy-D-ribose 1-phosphate (R02748, EC 2.4.2.1). Catalysed by purine-nucleoside phosphorylase: xapA; purine-nucleoside phosphorylase: deoD.
- IMP <=> Hypoxanthine. IMP + Diphosphate <=> Hypoxanthine + 5-Phospho-alpha-D-ribose 1-diphosphate (R01132, EC 2.4.2.8). Catalysed by hypoxanthine phosphoribosyltransferase: hpt.
- IMP <=> GMP. IMP + Ammonia + NADP+ <=> GMP + NADPH + H+ (R01134, EC 1.7.1.7). Catalysed by GMP reductase: guaC (EFER_0125).
- Dimethylallyl diphosphate <=> tRNA containing 6-isopentenyladenosine. Dimethylallyl diphosphate + tRNA adenine <=> Diphosphate + tRNA containing 6-isopentenyladenosine (R01122, EC 2.5.1.75). Catalysed by tRNA dimethylallyltransferase: miaA (EFER_4224).
- 3-Methyl-2-oxobutanoic acid <=> L-Valine. L-Valine + Pyruvate <=> 3-Methyl-2-oxobutanoic acid + L-Alanine (R01215, EC 2.6.1.66). Catalysed by valine--pyruvate aminotransferase: avtA (EFER_3570); alanine-synthesizing transaminase: yfbQ.
- 2-Oxobutanoate <=> Propanoyl-CoA. 2-Oxobutanoate + CoA <=> Propanoyl-CoA + Formate (R06987, EC 2.3.1.54). Catalysed by formate C-acetyltransferase: pflB.
- alpha-D-Glucose <=> D-Fructose (R00878, EC 5.3.1.5). Catalysed by xylose isomerase: xylA (EFER_3566).
- D-Fructose <=> D-Fructose 6-phosphate. ATP + D-Fructose <=> ADP + D-Fructose 6-phosphate (R00760, EC 2.7.1.4). Catalysed by fructokinase: mak (EFER_2630).
- D-Fructose 1-phosphate <=> Glycerone phosphate. D-Fructose 1-phosphate <=> Glycerone phosphate + D-Glyceraldehyde (R02568, EC 4.1.2.13). Catalysed by fructose-bisphosphate aldolase, class II: fbaA; fructose-bisphosphate aldolase, class I: fbaB.
- D-Fructose 1-phosphate <=> D-Fructose 1,6-bisphosphate. ATP + D-Fructose 1-phosphate <=> ADP + D-Fructose 1,6-bisphosphate (R13203, EC 2.7.1.56). Catalysed by 1-phosphofructokinase: fruK (EFER_2255).
- D-Mannose <=> D-Mannose 6-phosphate. Protein N(pi)-phospho-L-histidine + D-Mannose <=> Protein histidine + D-Mannose 6-phosphate (R02630, EC 2.7.1.191). Catalysed by mannose PTS system EIIAB component: manX (EFER_1259); mannose PTS system EIIC component: manY (EFER_1258); mannose PTS system EIID component: manZ (EFER_1257).
- D-Fructose <=> D-Fructose 1-phosphate. Protein N(pi)-phospho-L-histidine + D-Fructose <=> Protein histidine + D-Fructose 1-phosphate (R03232, EC 2.7.1.202). Catalysed by fructose PTS system EIIBC or EIIC component: fruA (EFER_2254).
- alpha-D-Glucose <=> beta-D-Glucose (R01602, EC 5.1.3.3). Catalysed by aldose 1-epimerase: galM.
- beta-D-Glucose <=> beta-D-Glucose 6-phosphate. ATP + beta-D-Glucose <=> ADP + beta-D-Glucose 6-phosphate (R01600, EC 2.7.1.2). Catalysed by glucokinase: glk.
- alpha-D-Glucose 6-phosphate <=> alpha-D-Glucose. Protein N(pi)-phospho-L-histidine + D-Glucose <=> Protein histidine + alpha-D-Glucose 6-phosphate (R02738, EC 2.7.1.199). Catalysed by sugar PTS system EIIA component: crr (EFER_0755); glucose PTS system EIIB component: ptsG (EFER_1826).
- CTP <=> CMP. CTP + H2O <=> CMP + Diphosphate (R00515, EC 3.6.1.65, 3.6.1.9, 3.6.1.-). Catalysed by nucleoside triphosphate diphosphatase: mazG; nucleoside triphosphate pyrophosphatase: yhdE (EFER_3225); (d)CTP diphosphatase: nudG (EFER_1306).
- CMP <=> Cytosine. CMP + H2O <=> Cytosine + D-Ribose 5-phosphate (R00510, EC 3.2.2.10). Catalysed by pyrimidine/purine-5'-nucleotide nucleosidase: ygdH.
- CMP <=> Cytidine. CMP + H2O <=> Cytidine + Orthophosphate (R00511, EC 3.1.3.5, 3.1.3.-). Catalysed by 5'-nucleotidase: nagD; 5'/3'-nucleotidase: surE; pyrimidine 5'-nucleotidase: yjjG (EFER_4415); 5'-nucleotidase / UDP-sugar diphosphatase: ushA.
- Cytidine <=> Uridine. Cytidine + H2O <=> Uridine + Ammonia (R01878, EC 3.5.4.5). Catalysed by cytidine deaminase: cdd (EFER_2228).
- Uridine <=> Uracil. Uridine + H2O <=> Uracil + D-Ribose (R01080, EC 3.2.2.8). Catalysed by pyrimidine-specific ribonucleoside hydrolase: rihA (EFER_2452); ribosylpyrimidine nucleosidase: rihB (EFER_2248); non-specific riboncleoside hydrolase: rihC (EFER_0023).
- Uracil <=> Cytosine. Cytosine + H2O <=> Uracil + Ammonia (R00974, EC 3.5.4.1). Catalysed by cytosine/creatinine deaminase: codA (EFER_2785).
- Uracil <=> Pseudouridine 5'-phosphate. Uracil + D-Ribose 5-phosphate <=> Pseudouridine 5'-phosphate + H2O (R01055, EC 4.2.1.70). Catalysed by pseudouridylate synthase: yeiN (EFER_2251).
- Cytidine <=> Cytosine. Cytidine + H2O <=> Cytosine + D-Ribose (R02137, EC 3.2.2.8). Catalysed by pyrimidine-specific ribonucleoside hydrolase: rihA; ribosylpyrimidine nucleosidase: rihB; non-specific riboncleoside hydrolase: rihC.
- Cytidine <=> Cytosine. Cytidine + Orthophosphate <=> Cytosine + alpha-D-Ribose 1-phosphate (R02296, EC 2.4.2.2). Catalysed by purine/pyrimidine-nucleoside phosphorylase: yaiE.
- CMP <=> Cytidine. ATP + Cytidine <=> ADP + CMP (R00513, EC 2.7.1.48). Catalysed by uridine kinase: udk (EFER_2152).
- CMP <=> Cytidine. UTP + Cytidine <=> UDP + CMP (R00516). Catalysed by uridine kinase: udk.
- CMP <=> Cytidine. GTP + Cytidine <=> GDP + CMP (R00517, EC 2.7.1.48). Catalysed by uridine kinase: udk.
- CMP <=> Cytidine. dATP + Cytidine <=> dADP + CMP (R01548). Catalysed by uridine kinase: udk.
- CMP <=> Cytidine. dGTP + Cytidine <=> dGDP + CMP (R02091). Catalysed by uridine kinase: udk.
- CMP <=> Cytidine. dCTP + Cytidine <=> dCDP + CMP (R02371). Catalysed by uridine kinase: udk.
- CMP <=> Cytidine. dUTP + Cytidine <=> dUDP + CMP (R02372). Catalysed by uridine kinase: udk.
- CDP <=> CMP. ATP + CMP <=> ADP + CDP (R00512, EC 2.7.4.25). Catalysed by CMP/dCMP kinase: cmk (EFER_1054).
- dCTP <=> dCMP. dCTP + H2O <=> dCMP + Diphosphate (R01668, EC 3.6.1.65). Catalysed by (d)CTP diphosphatase: nudG.
- dCTP <=> dUTP. dCTP + H2O <=> dUTP + Ammonia (R02325, EC 3.5.4.13). Catalysed by dCTP deaminase: dcd (EFER_2151).
- dUDP <=> dUMP. ATP + dUMP <=> ADP + dUDP (R02098, EC 2.7.4.9). Catalysed by dTMP kinase: tmk.
- dUTP <=> UTP. UTP + Formate <=> dUTP + CO2 + H2O (R11635, EC 1.1.98.6). Catalysed by ribonucleoside-triphosphate reductase (formate): nrdD.
- CTP <=> dCTP. CTP + Formate <=> dCTP + CO2 + H2O (R11636, EC 1.1.98.6). Catalysed by ribonucleoside-triphosphate reductase (formate): nrdD.
- Glutaconyl-1-CoA <=> Crotonoyl-CoA. Glutaconyl-1-CoA <=> Crotonoyl-CoA + CO2 (R03028, EC 1.3.8.6, 7.2.4.5). Catalysed by carboxybiotin decarboxylase: oadB, EFER_3127.
- Cadaverine <=> 5-Aminopentanal. Cadaverine + H2O + Oxygen <=> 5-Aminopentanal + Ammonia + Hydrogen peroxide (R06740, EC 1.4.3.21). Catalysed by primary-amine oxidase: tynA (EFER_1611).
- D-Serine <=> Pyruvate. D-Serine <=> Pyruvate + Ammonia (R00221, EC 4.3.1.18). Catalysed by D-serine dehydratase: EFER_3060, dsdA (EFER_3973).
- L-Serine <=> Dehydroalanine. L-Serine <=> Dehydroalanine + H2O (R00590, EC 4.3.1.17). Catalysed by L-serine dehydratase: sdaB, sdaA.
- L-Serine <=> 5,10-Methylenetetrahydromethanopterin. L-Serine + 5,6,7,8-Tetrahydromethanopterin <=> 5,10-Methylenetetrahydromethanopterin + Glycine + H2O (R09099, EC 2.1.2.1). Catalysed by glycine hydroxymethyltransferase: glyA, glyAB.
- D-Glycerate <=> 2-Hydroxy-3-oxopropanoate. D-Glycerate + NAD+ <=> 2-Hydroxy-3-oxopropanoate + NADH + H+ (R01745, EC 1.1.1.60). Catalysed by 2-hydroxy-3-oxopropionate reductase: garR (EFER_4367).
- D-Glycerate <=> 2-Hydroxy-3-oxopropanoate. D-Glycerate + NADP+ <=> 2-Hydroxy-3-oxopropanoate + NADPH + H+ (R01747, EC 1.1.1.60). Catalysed by 2-hydroxy-3-oxopropionate reductase: garR.
- Chitobiose <=> N-Acetyl-D-glucosamine. Chitobiose + H2O <=> 2 N-Acetyl-D-glucosamine (R00022, EC 3.2.1.52). Catalysed by beta-N-acetylhexosaminidase: nagZ (EFER_1821).
- Uroporphyrinogen I <=> Coproporphyrinogen I. Uroporphyrinogen I <=> Coproporphyrinogen I + 4 CO2 (R04972, EC 4.1.1.37). Catalysed by uroporphyrinogen decarboxylase: hemE.
- Heme <=> Heme O. Heme + H2O + trans,trans-Farnesyl diphosphate <=> Heme O + Diphosphate (R07411, EC 2.5.1.141). Catalysed by heme o synthase: cyoE (EFER_2589).
- Hydroxyproline <=> L-1-Pyrroline-3-hydroxy-5-carboxylate. Hydroxyproline + NAD+ <=> L-1-Pyrroline-3-hydroxy-5-carboxylate + NADH + H+ (R03291, EC 1.5.1.2). Catalysed by pyrroline-5-carboxylate reductase: proC.
- Hydroxyproline <=> L-1-Pyrroline-3-hydroxy-5-carboxylate. Hydroxyproline + NADP+ <=> L-1-Pyrroline-3-hydroxy-5-carboxylate + NADPH + H+ (R03293, EC 1.5.1.2). Catalysed by pyrroline-5-carboxylate reductase: proC.
- alpha-D-Ribose 1-phosphate <=> D-Ribose 5-phosphate (R01057, EC 5.4.2.2, 5.4.2.7). Catalysed by phosphoglucomutase: pgm; phosphopentomutase: yhfW (EFER_3346), deoB (EFER_4480).
- UMP <=> UTP. UTP + H2O <=> UMP + Diphosphate (R00662, EC 3.6.1.9, 3.6.1.-). Catalysed by nucleoside triphosphate diphosphatase: mazG; nucleoside triphosphate pyrophosphatase: yhdE; UTP pyrophosphatase: ygjP (EFER_4393).
- UMP <=> Uridine. UMP + H2O <=> Uridine + Orthophosphate (R00963, EC 3.1.3.5, 3.1.3.-). Catalysed by 5'-nucleotidase: nagD; 5'/3'-nucleotidase: surE; pyrimidine 5'-nucleotidase: yjjG; 5'-nucleotidase / UDP-sugar diphosphatase: ushA.
- UMP <=> Uracil. UMP + Diphosphate <=> Uracil + 5-Phospho-alpha-D-ribose 1-diphosphate (R00966, EC 2.4.2.9). Catalysed by uracil phosphoribosyltransferase: upp (EFER_0678).
- UMP <=> Uridine. UTP + Uridine <=> UDP + UMP (R00967). Catalysed by uridine kinase: udk.
- UMP <=> Uridine. GTP + Uridine <=> GDP + UMP (R00968, EC 2.7.1.48). Catalysed by uridine kinase: udk.
- UMP <=> Uridine. ITP + Uridine <=> IDP + UMP (R00970). Catalysed by uridine kinase: udk.
- UMP <=> Uridine. dGTP + Uridine <=> dGDP + UMP (R01880). Catalysed by uridine kinase: udk.
- UMP <=> Uridine. dTTP + Uridine <=> dTDP + UMP (R02097). Catalysed by uridine kinase: udk.
- UMP <=> Uridine. dCTP + Uridine <=> dCDP + UMP (R02327). Catalysed by uridine kinase: udk.
- UMP <=> Uridine. dUTP + Uridine <=> dUDP + UMP (R02332). Catalysed by uridine kinase: udk.
- UMP <=> Uracil. UMP + H2O <=> Uracil + D-Ribose 5-phosphate (R12955, EC 3.2.2.10). Catalysed by pyrimidine/purine-5'-nucleotide nucleosidase: ygdH.
- Riboflavin <=> FMN. FMN + H2O <=> Riboflavin + Orthophosphate (R00548, EC 3.1.3.102, 3.1.3.2). Catalysed by 4-phytase / acid phosphatase: EFER_3043; acid phosphatase (class B): aphA (EFER_4157); FMN hydrolase / 5-amino-6-(5-phospho-D-ribitylamino)uracil phosphatase: ybjI; FMN hydrolase / 5-amino-6-(5-phospho-D-ribitylamino)uracil phosphatase: yigB.
- Thiamin diphosphate <=> Thiamin monophosphate. Thiamin diphosphate + H2O <=> Thiamin monophosphate + Orthophosphate (R00615, EC 3.6.1.-). Catalysed by ribosome biogenesis GTPase / thiamine phosphate phosphatase: rsgA.
- Thiamin diphosphate <=> Thiamin triphosphate. Thiamin diphosphate + ADP <=> Thiamin triphosphate + AMP (R11319, EC 2.7.4.3). Catalysed by adenylate kinase: adk.
- Inositol 1-phosphate <=> myo-Inositol. Inositol 1-phosphate + H2O <=> myo-Inositol + Orthophosphate (R01185, EC 3.1.3.25). Catalysed by myo-inositol-1(or 4)-monophosphatase: suhB.
- Menaquinone <=> Menaquinol. Menaquinone + H+ + NADH <=> Menaquinol + NAD+ (R02964, EC 1.6.5.2). Catalysed by NAD(P)H dehydrogenase (quinone): wrbA (EFER_1155); NAD(P)H dehydrogenase (quinone): ytfG (EFER_4271).
- 4-Hydroxybenzoate <=> 3,4-Dihydroxybenzoate. 4-Hydroxybenzoate + Oxygen + NADPH + H+ <=> 3,4-Dihydroxybenzoate + NADP+ + H2O (R01298, EC 1.14.13.2). Catalysed by p-hydroxybenzoate 3-monooxygenase: EFER_4403.
- 2-Polyprenyl-6-methoxyphenol <=> 2-Polyprenyl-6-methoxy-1,4-benzoquinone. 2-Polyprenyl-6-methoxyphenol + Oxygen <=> 2-Polyprenyl-6-methoxy-1,4-benzoquinone + H2O (R08773, EC 1.14.13.-). Catalysed by 2-octaprenyl-6-methoxyphenol hydroxylase: ubiH.
- 2-Polyprenyl-6-methoxy-1,4-benzoquinone <=> 2-Polyprenyl-3-methyl-6-methoxy-1,4-benzoquinone. 2-Polyprenyl-6-methoxy-1,4-benzoquinone + S-Adenosyl-L-methionine <=> 2-Polyprenyl-3-methyl-6-methoxy-1,4-benzoquinone + S-Adenosyl-L-homocysteine (R08774). Catalysed by demethylmenaquinone methyltransferase / 2-methoxy-6-polyprenyl-1,4-benzoquinol methylase: ubiE.
- 2-Polyprenyl-3-methyl-6-methoxy-1,4-benzoquinone <=> 2-Polyprenyl-3-methyl-5-hydroxy-6-methoxy-1,4-benzoquinone. 2-Polyprenyl-3-methyl-6-methoxy-1,4-benzoquinone + Reduced acceptor + Oxygen <=> 2-Polyprenyl-3-methyl-5-hydroxy-6-methoxy-1,4-benzoquinone + Acceptor + H2O (R08775, EC 1.14.13.-). Catalysed by 3-demethoxyubiquinol 3-hydroxylase: ubiF.
- Links Ubiquinol and Ubiquinone. 2 Ubiquinol + Oxygen + 4 H+ <=> 2 Ubiquinone + 2 H2O + 4 H+ (R11325, EC 7.1.1.7). Catalysed by cytochrome bd ubiquinol oxidase subunit I: appC (EFER_1185), cydA (EFER_2371); cytochrome bd ubiquinol oxidase subunit II: appB (EFER_1186), cydB (EFER_2370).
- Links Ubiquinol and Ubiquinone. 2 Ubiquinol + Oxygen + 8 H+ <=> 2 Ubiquinone + 2 H2O + 8 H+ (R11335, EC 7.1.1.3). Catalysed by cytochrome o ubiquinol oxidase subunit II: cyoA (EFER_2585); cytochrome o ubiquinol oxidase subunit I: cyoB (EFER_2586).
- meso-2,6-Diaminoheptanedioate <=> UDP-N-acetylmuramoyl-L-alanyl-gamma-D-glutamyl-meso-2,6-diaminopimelate. ATP + UDP-N-acetylmuramoyl-L-alanyl-D-glutamate + meso-2,6-Diaminoheptanedioate <=> ADP + Orthophosphate + UDP-N-acetylmuramoyl-L-alanyl-gamma-D-glutamyl-meso-2,6-diaminopimelate (R02788, EC 6.3.2.13). Catalysed by UDP-N-acetylmuramoyl-L-alanyl-D-glutamate--2,6-diaminopimelate ligase: murE (EFER_0107).
- UDP-N-acetylmuramoyl-L-alanyl-gamma-D-glutamyl-meso-2,6-diaminopimelate <=> UDP-N-acetylmuramoyl-L-alanyl-D-glutamyl-6-carboxy-L-lysyl-D-alanyl-D-alanine. ATP + UDP-N-acetylmuramoyl-L-alanyl-gamma-D-glutamyl-meso-2,6-diaminopimelate + D-Alanyl-D-alanine <=> ADP + Orthophosphate + UDP-N-acetylmuramoyl-L-alanyl-D-glutamyl-6-carboxy-L-lysyl-D-alanyl-D-alanine (R04617, EC 6.3.2.10). Catalysed by UDP-N-acetylmuramoyl-tripeptide--D-alanyl-D-alanine ligase: murF (EFER_0108).
- UDP-N-acetylmuramoyl-L-alanyl-D-glutamyl-6-carboxy-L-lysyl-D-alanyl-D-alanine <=> Undecaprenyl-diphospho-N-acetylmuramoyl-L-alanyl-D-glutamyl-meso-2,6-diaminopimeloyl-D-alanyl-D-alanine. UDP-N-acetylmuramoyl-L-alanyl-D-glutamyl-6-carboxy-L-lysyl-D-alanyl-D-alanine + di-trans,poly-cis-Undecaprenyl phosphate <=> UMP + Undecaprenyl-diphospho-N-acetylmuramoyl-L-alanyl-D-glutamyl-meso-2,6-diaminopimeloyl-D-alanyl-D-alanine (R05630, EC 2.7.8.13). Catalysed by phospho-N-acetylmuramoyl-pentapeptide-transferase: mraY (EFER_0109).
- Undecaprenyl-diphospho-N-acetylmuramoyl-L-alanyl-D-glutamyl-meso-2,6-diaminopimeloyl-D-alanyl-D-alanine <=> Undecaprenyl-diphospho-N-acetylmuramoyl-(N-acetylglucosamine)-L-alanyl-D-glutamyl-meso-2,6-diaminopimeloyl-D-alanyl-D-alanine. Undecaprenyl-diphospho-N-acetylmuramoyl-L-alanyl-D-glutamyl-meso-2,6-diaminopimeloyl-D-alanyl-D-alanine + UDP-N-acetyl-alpha-D-glucosamine <=> Undecaprenyl-diphospho-N-acetylmuramoyl-(N-acetylglucosamine)-L-alanyl-D-glutamyl-meso-2,6-diaminopimeloyl-D-alanyl-D-alanine + UDP (R05032, EC 2.4.1.227). Catalysed by UDP-N-acetylglucosamine--N-acetylmuramyl-(pentapeptide) pyrophosphoryl-undecaprenol N-acetylglucosamine transferase: murG (EFER_0112).
- UDP-glucose <=> D-Glucose 1-phosphate. UDP-glucose + H2O <=> UMP + D-Glucose 1-phosphate (R00287, EC 3.6.1.9). Catalysed by nucleoside triphosphate diphosphatase: mazG.
- Sucrose <=> D-Glucose + D-Fructose. Sucrose + H2O <=> D-Fructose + D-Glucose (R00801, EC 3.2.1.20). Catalysed by alpha-glucosidase: malZ (EFER_2622).
- alpha,alpha-Trehalose <=> D-Glucose. alpha,alpha-Trehalose + H2O <=> 2 D-Glucose (R00010, EC 3.2.1.28). Catalysed by alpha,alpha-trehalase: treA (EFER_1759), treF (EFER_3502).
- UDP-glucose <=> alpha,alpha'-Trehalose 6-phosphate. UDP-glucose + alpha-D-Glucose 6-phosphate <=> UDP + alpha,alpha'-Trehalose 6-phosphate (R02737, EC 2.4.1.15). Catalysed by trehalose 6-phosphate synthase: otsA (EFER_1127).
- alpha,alpha'-Trehalose 6-phosphate <=> D-Glucose. H2O + alpha,alpha'-Trehalose 6-phosphate <=> D-Glucose + D-Glucose 6-phosphate (R00837, EC 3.2.1.122, 3.2.1.93). Catalysed by trehalose-6-phosphate hydrolase: treC (EFER_4321); maltose-6'-phosphate glucosidase: EFER_3977.
- alpha,alpha'-Trehalose 6-phosphate <=> alpha,alpha-Trehalose. alpha,alpha'-Trehalose 6-phosphate + H2O <=> alpha,alpha-Trehalose + Orthophosphate (R02778, EC 3.1.3.12). Catalysed by trehalose 6-phosphate phosphatase: otsB (EFER_1126).
- UDP-glucose <=> Cellulose. UDP-glucose + Cellulose <=> UDP + Cellulose (R02889, EC 2.4.1.12). Catalysed by cellulose synthase (UDP-forming): bcsA (EFER_1161), bcsA (EFER_3518).
- Cellobiose <=> D-Glucose. Cellobiose + H2O <=> 2 D-Glucose (R00306, EC 3.2.1.21). Catalysed by beta-glucosidase: bglX.
- Cellodextrin <=> Cellobiose. Cellodextrin + (n-2) H2O <=> (n-2) D-Glucose + Cellobiose (R02887, EC 3.2.1.21). Catalysed by beta-glucosidase: bglX.
- beta-D-Glucoside <=> D-Glucose. beta-D-Glucoside + H2O <=> D-Glucose + ROH (R03527, EC 3.2.1.21). Catalysed by beta-glucosidase: bglX.
- D-Glucarate <=> 5-Dehydro-4-deoxy-D-glucarate. D-Glucarate <=> 5-Dehydro-4-deoxy-D-glucarate + H2O (R02752, EC 4.2.1.40). Catalysed by glucarate dehydratase: gudD (EFER_0276).
- 5-Dehydro-4-deoxy-D-glucarate <=> 2-Hydroxy-3-oxopropanoate. 5-Dehydro-4-deoxy-D-glucarate <=> Pyruvate + 2-Hydroxy-3-oxopropanoate (R02754, EC 4.1.2.20). Catalysed by 2-dehydro-3-deoxyglucarate aldolase: garL.
- D-Glucarate <=> 2-Dehydro-3-deoxy-D-glucarate. D-Glucarate <=> 2-Dehydro-3-deoxy-D-glucarate + H2O (R08056, EC 4.2.1.40). Catalysed by glucarate dehydratase: gudD.
- L-Gulonate <=> D-Fructuronate. L-Gulonate + NAD+ <=> D-Fructuronate + NADH + H+ (R10848, EC 1.1.1.380). Catalysed by L-gulonate 5-dehydrogenase: rspB (EFER_1526).
- 3-Dehydro-L-gulonate <=> (4R,5S)-4,5,6-Trihydroxy-2,3-dioxohexanoate. 3-Dehydro-L-gulonate + NAD+ <=> (4R,5S)-4,5,6-Trihydroxy-2,3-dioxohexanoate + NADH + H+ (R02637, EC 1.1.1.130). Catalysed by 3-dehydro-L-gulonate 2-dehydrogenase: yiaK (EFER_3573).
- 3-Dehydro-L-gulonate <=> (4R,5S)-4,5,6-Trihydroxy-2,3-dioxohexanoate. 3-Dehydro-L-gulonate + NADP+ <=> (4R,5S)-4,5,6-Trihydroxy-2,3-dioxohexanoate + NADPH + H+ (R02639, EC 1.1.1.130). Catalysed by 3-dehydro-L-gulonate 2-dehydrogenase: yiaK.
- 3-Dehydro-L-gulonate <=> 3-Dehydro-L-gulonate 6-phosphate. 3-Dehydro-L-gulonate + ATP <=> 3-Dehydro-L-gulonate 6-phosphate + ADP (R07127, EC 2.7.1.53). Catalysed by L-xylulokinase: lyxK (EFER_3578).
- L-Xylulose <=> L-Xylulose 5-phosphate. ATP + L-Xylulose <=> ADP + L-Xylulose 5-phosphate (R01901, EC 2.7.1.53). Catalysed by L-xylulokinase: lyxK.
- L-Xylulose <=> L-Xylulose 1-phosphate. ATP + L-Xylulose <=> ADP + L-Xylulose 1-phosphate (R01902, EC 2.7.1.5). Catalysed by rhamnulokinase: rhaB (EFER_3867).
- L-Xylulose 1-phosphate <=> Glycolaldehyde. L-Xylulose 1-phosphate <=> Glycerone phosphate + Glycolaldehyde (R01785, EC 4.1.2.19). Catalysed by rhamnulose-1-phosphate aldolase: rhaD (EFER_3869).
- L-Arabinose <=> L-Ribulose (R01761, EC 5.3.1.4). Catalysed by L-arabinose isomerase: araA (EFER_0071).
- O-Succinyl-L-homoserine <=> 2-Oxobutanoate. O-Succinyl-L-homoserine + H2O <=> 2-Oxobutanoate + Succinate + Ammonia (R00999, EC 2.5.1.48). Catalysed by cystathionine gamma-synthase: metB.
- O-Succinyl-L-homoserine <=> L-Homocysteine. O-Succinyl-L-homoserine + Hydrogen sulfide <=> L-Homocysteine + Succinate (R01288, EC 2.5.1.48). Catalysed by cystathionine gamma-synthase: metB.
- Toluate <=> cis-1,2-Dihydroxy-4-methylcyclohexa-3,5-diene-1-carboxylate. Toluate + Oxygen + NADPH + H+ <=> cis-1,2-Dihydroxy-4-methylcyclohexa-3,5-diene-1-carboxylate + NADP+ (R05291, EC 1.14.12.-). Catalysed by benzoate/toluate 1,2-dioxygenase subunit alpha: benA; benzoate/toluate 1,2-dioxygenase subunit beta: benB; benzoate/toluate 1,2-dioxygenase reductase component: benC.
- cis-1,2-Dihydroxy-4-methylcyclohexa-3,5-diene-1-carboxylate <=> 4-Methylcatechol. cis-1,2-Dihydroxy-4-methylcyclohexa-3,5-diene-1-carboxylate + NADP+ <=> 4-Methylcatechol + CO2 + NADPH + H+ (R05293, EC 1.3.1.67). Catalysed by dihydroxycyclohexadiene carboxylate dehydrogenase: benD.
- (Indol-3-yl)acetamide <=> Indole-3-acetate. (Indol-3-yl)acetamide + H2O <=> Indole-3-acetate + Ammonia (R03096, EC 3.5.1.4). Catalysed by amidase: EFER_0794.
- Phenylacetyl-CoA <=> Phenylacetic acid. Phenylacetyl-CoA + H2O <=> Phenylacetic acid + CoA (R09840, EC 3.1.2.-). Catalysed by acyl-CoA thioesterase: paaI (EFER_1600).
- 3-Oxoadipyl-CoA <=> 3-Oxoadipate. Succinyl-CoA + 3-Oxoadipate <=> Succinate + 3-Oxoadipyl-CoA (R02990, EC 2.8.3.6). Catalysed by 3-oxoadipate CoA-transferase, alpha subunit: pcaI (EFER_1636); 3-oxoadipate CoA-transferase, beta subunit: pcaJ (EFER_1635).
- 3,4-Dihydroxyphenylacetaldehyde <=> 3,4-Dihydroxyphenylacetate. 3,4-Dihydroxyphenylacetaldehyde + NAD+ + H2O <=> 3,4-Dihydroxyphenylacetate + NADH + H+ (R03300, EC 1.2.1.39). Catalysed by phenylacetaldehyde dehydrogenase: feaB.
- 3-Hydroxyanthranilate <=> Cinnavalininate. 2 3-Hydroxyanthranilate + 4 Oxygen <=> Cinnavalininate + 2 Superoxide + 2 Hydrogen peroxide + 2 H+ (R02670, EC 1.11.1.21, 1.11.1.6). Catalysed by catalase: katE (EFER_1335); catalase-peroxidase: katG.
- Nicotinate D-ribonucleotide <=> Nicotinate. Nicotinate D-ribonucleotide + Diphosphate + ADP + Orthophosphate <=> Nicotinate + 5-Phospho-alpha-D-ribose 1-diphosphate + ATP + H2O + H+ (R01724, EC 6.3.4.21). Catalysed by nicotinate phosphoribosyltransferase: pncB (EFER_1075).
- Nicotinate <=> Nicotinamide. Nicotinamide + H2O <=> Nicotinate + Ammonia (R01268, EC 3.5.1.19). Catalysed by nicotinamidase/pyrazinamidase: pncA (EFER_1296).
- Nicotinate D-ribonucleotide <=> Deamino-NAD+. Deamino-NAD+ + H2O <=> AMP + Nicotinate D-ribonucleotide (R03004, EC 3.6.1.22, 3.6.1.9). Catalysed by NAD+ diphosphatase: nudC (EFER_3758); nucleoside triphosphate diphosphatase: mazG.
- Nicotinate D-ribonucleotide <=> Nicotinate D-ribonucleoside. Nicotinate D-ribonucleotide + H2O <=> Nicotinate D-ribonucleoside + Orthophosphate (R03346, EC 3.1.3.5). Catalysed by 5'-nucleotidase: nagD; 5'/3'-nucleotidase: surE; 5'-nucleotidase / UDP-sugar diphosphatase: ushA.
- Nicotinate D-ribonucleoside <=> Nicotinate. Nicotinate D-ribonucleoside + Orthophosphate <=> Nicotinate + alpha-D-Ribose 1-phosphate + H+ (R02295, EC 2.4.2.1). Catalysed by purine-nucleoside phosphorylase: xapA; purine-nucleoside phosphorylase: deoD.
- NAD+ <=> NADP+. ATP + NAD+ <=> ADP + NADP+ (R00104, EC 2.7.1.23). Catalysed by NAD+ kinase: ppnK (EFER_0458).
- NAD+ <=> NADP+. NADPH + NAD+ <=> NADP+ + NADH (R00112, EC 1.6.1.1). Catalysed by NAD(P) transhydrogenase: sthA (EFER_3800).
- NAD+ <=> Nicotinamide. NAD+ + Histone N6-acetyl-L-lysine + H2O <=> Nicotinamide + Histone-L-lysine + O-Acetyl-ADP-ribose + H+ (R10633, EC 2.3.1.286). Catalysed by NAD-dependent protein deacetylase/lipoamidase: cobB (EFER_1284).
- NAD+ <=> Nicotinamide. NAD+ + Protein N6-acetyl-L-lysine + H2O <=> Nicotinamide + Protein lysine + O-Acetyl-ADP-ribose + H+ (R10634, EC 2.3.1.286). Catalysed by NAD-dependent protein deacetylase/lipoamidase: cobB.
- NAD+ <=> NADP+. NADPH + NAD+ + H+ <=> NADP+ + NADH + H+ (R13176, EC 7.1.1.1). Catalysed by proton-translocating NAD(P)+ transhydrogenase subunit alpha: pntA (EFER_1434); proton-translocating NAD(P)+ transhydrogenase subunit beta: pntB (EFER_1435).
- dGDP <=> dGTP. dGTP + Pyruvate <=> dGDP + Phosphoenolpyruvate (R01858, EC 2.7.1.40). Catalysed by pyruvate kinase: pykA, pykF.
- dGDP <=> dGMP. ATP + dGMP <=> ADP + dGDP (R02090, EC 2.7.4.8). Catalysed by guanylate kinase: gmk.
- dCDP <=> dCMP. ATP + dCMP <=> ADP + dCDP (R01665, EC 2.7.4.25). Catalysed by CMP/dCMP kinase: cmk.
- 2-(alpha-D-Mannosyl)-3-phosphoglycerate <=> 2-O-(alpha-D-Mannosyl)-D-glycerate. 2-(alpha-D-Mannosyl)-3-phosphoglycerate + H2O <=> 2-O-(alpha-D-Mannosyl)-D-glycerate + Orthophosphate (R05790, EC 3.1.3.70). Catalysed by mannosyl-3-phosphoglycerate phosphatase: EFER_1939.
- L-Alanine <=> D-Alanine (R00401, EC 5.1.1.1). Catalysed by alanine racemase: dadX (EFER_1765), EFER_3824, alr (EFER_4143).
- (1R,6S)-1,6-Dihydroxycyclohexa-2,4-diene-1-carboxylate <=> Benzoate. Benzoate + NADPH + H+ + Oxygen <=> (1R,6S)-1,6-Dihydroxycyclohexa-2,4-diene-1-carboxylate + NADP+ (R05622, EC 1.14.12.10). Catalysed by benzoate/toluate 1,2-dioxygenase subunit alpha: benA; benzoate/toluate 1,2-dioxygenase subunit beta: benB; benzoate/toluate 1,2-dioxygenase reductase component: benC.
- Formate <=> CO2. Formate + NAD+ <=> H+ + CO2 + NADH (R00519, EC 1.17.1.9). Catalysed by formate dehydrogenase major subunit: fdoG (EFER_3882); formate dehydrogenase iron-sulfur subunit: fdoH (EFER_3884); formate dehydrogenase subunit gamma: fdoI (EFER_3885).
- L-Citrulline <=> L-Arginine. L-Arginine + H2O <=> L-Citrulline + Ammonia (R00552, EC 3.5.3.6). Catalysed by arginine deiminase: EFER_4332.
- 4-Guanidinobutanamide <=> 4-Guanidinobutanoate. 4-Guanidinobutanamide + H2O <=> 4-Guanidinobutanoate + Ammonia (R03180, EC 3.5.1.4). Catalysed by amidase: EFER_0794.
- Indole <=> L-Tryptophan. L-Tryptophan + H2O <=> Indole + Pyruvate + Ammonia (R00673, EC 4.1.99.1). Catalysed by tryptophanase: tnaA (EFER_4004).
